Metabolism of other amino acids in Homo sapiens
Subsystem of blankName (QuantitativeBiology/ai-hackathon-humangem), a genome-scale metabolic model of Homo sapiens. It holds 23 reactions and 28 genes.

1. ATP:selenate adenylyltransferase (MAR07128), EC 2.7.7.4
   ATP + H+ + selenate -> adenylylselenate + PPi  (cytosol)
   Genes: PAPSS1 or PAPSS2

2. ATP:adenylylsulfate 3'-phosphotransferase (MAR07129), EC 2.7.1.25
   adenylylselenate + ATP -> 3-phosphoadenylylselenate + ADP + H+  (cytosol)
   Genes: PAPSS1 or PAPSS2

3. MAR07130
   3-phosphoadenylylselenate + NADPH -> H+ + NADP+ + PAP + selenite  (cytosol)

4. hydrogen selenide:NADP+ oxidoreductase (MAR07131), EC 1.8.1.9
   4 H+ + 3 NADPH + selenite <-> 3 H2O + 3 NADP+ + selenide  (cytosol)
   Genes: TXNRD2 or TXNRD3 or TXNRD1

5. ATP:selenide, water phosphotransferase (MAR07132), EC 2.7.9.3
   ATP + H2O + selenide -> AMP + Pi + selenophosphate  (cytosol)
   Genes: SEPHS1 or SEPHS2

6. L-selenocysteine selenide-lyase (L-alanine-forming) (MAR07133), EC 4.4.1.16
   alanine + H+ + pyridoxal-phosphate + selenide <-> pyridoxine-phosphate + selenocysteine  (cytosol)
   Genes: SCLY

7. Selenocystathionine Lysteine-lyase (deaminating) (MAR07134), EC 4.4.1.1
   H2O + selenocystathionine <-> 2-oxobutyrate + H+ + NH3 + selenocysteine  (cytosol)
   Genes: CTH

8. Selenomethionine methanethiol-lyase (deaminating) (MAR07137), EC 4.4.1.1
   H2O + selenomethionine <-> 2-oxobutyrate + H+ + methaneselenol + NH3  (cytosol)
   Genes: CTH

9. S-Adenosyl-L-methionine:thiol S-methyltransferase (MAR07140), EC 2.1.1.9
   H+ + SAH + se-methyl-L-selenocysteine <-> SAM + selenocysteine  (cytosol)

10. L-Serine hydro-lyase (adding homocysteine) (MAR07135), EC 4.2.1.22
   H2O + selenocystathionine -> selenohomocysteine + serine  (cytosol)
   Genes: CBS

11. Se-Adenosylselenohomocysteine hydrolase (MAR07136), EC 3.3.1.1
   H2O + se-adenosyl-L-selenohomocysteine <-> adenosine + selenohomocysteine  (cytosol)
   Genes: AHCY or AHCYL2

12. MAR07138, EC 1.14.13.8
   H+ + NADPH + O2 + selenomethionine -> H2O + NADP+ + selenomethionine-se-oxide  (cytosol)
   Genes: FMO3 or FMO1 or FMO4 or FMO2 or FMO5
   Evidence: PMID 17173378, 15037206

13. ATP:L-selenomethione S-adenosyltransferase (MAR07139), EC 2.5.1.6
   ATP + H2O + selenomethionine <-> Pi + PPi + se-adenosylselenomethionine  (cytosol)
   Genes: MAT2B or MAT1A or MAT2A

14. Se-methyl-L-selenocysteine methaneselenol-lyase (deaminating (MAR07141), EC 4.4.1.16
   H2O + se-methyl-L-selenocysteine -> H+ + methaneselenol + NH3 + pyruvate  (cytosol)
   Genes: SCLY

15. Selenomethionine:tRNAMet ligase (AMP-forming) (MAR07620), EC 6.1.1.10
   ATP + selenomethionine + tRNA(met) -> AMP + PPi + selenomethionyl-tRNA(met)  (cytosol)
   Genes: MARS1 or MARS2

16. D-alanine:oxygen oxidoreductase (deaminating) (MAR07647), EC 1.4.3.3
   D-alanine + FAD + H2O -> FADH2 + H+ + NH3 + pyruvate  (peroxisome)
   Genes: DAO

17. MAR08640, EC 2.1.1.37
   DNA + se-adenosylselenomethionine -> DNA-5-methylcytosine + H+ + se-adenosyl-L-selenohomocysteine  (nucleus)
   Genes: (DNMT3B and DNMT1) or TRDMT1 or DNMT3A or DNMT3L

18. D-Arginine:oxygen oxidoreductase (deaminating) (MAR08689), EC 1.4.3.3
   D-arginine + FAD + H2O -> 5-guanidino-2-oxopentanoate + FADH2 + H+ + NH3  (peroxisome)
   Genes: DAO

19. D-Ornithine:oxygen oxidoreductase (deaminating) (MAR08690), EC 1.4.3.3
   D-ornithine + FAD + H2O -> 5-amino-2-oxopentanoic acid + FADH2 + H+ + NH3  (peroxisome)
   Genes: DAO

20. Methionine Synthase (MAR04011), EC 2.1.1.13
   5-methyl-THF + selenohomocysteine -> H+ + THF + selenomethionine  (nucleus)

21. Methionine Synthase (MAR04013), EC 2.1.1.13
   5-methyl-THF + selenohomocysteine -> H+ + selenomethionine + THF  (endoplasmic reticulum)

22. Flavin-Containing Monooxygenase (MAR04009), EC 1.14.13.8
   H+ + NADPH + O2 + selenomethionine -> H2O + NADP+ + selenomethionine-se-oxide  (endoplasmic reticulum)
   Genes: FMO3 or FMO1 or FMO4 or FMO2 or FMO5

23. MAR13083
   H+ + hypotaurine + NADH + O2 -> H2O + NAD+ + taurine  (cytosol)
   Genes: FMO1
   Evidence: PMID 32156684

Genes: PAPSS1, PAPSS2, TXNRD2, TXNRD3, TXNRD1, SEPHS1, SEPHS2, SCLY, CTH, CBS, AHCY, AHCYL2, FMO3, FMO1, FMO4, FMO2, FMO5, MAT2B, MAT1A, MAT2A, MARS1, MARS2, DAO, DNMT3B, DNMT1, TRDMT1, DNMT3A, DNMT3L